RA3 (SystemsBioinformatics/pub-data): Lysine degradation
Organism: Pseudomonas putida KT2440
11 reactions and 24 genes.

- NADPH + Oxygen + L-Lysine + H+ <=> H2O + NADP+ + N6-Hydroxy-L-lysine in the system. L-lysine,NADPH:oxygen oxidoreductase (6-hydroxylating) (EC 1.14.13.59), encoded by PP_3796.
- Acetyl-CoA + N6-Hydroxy-L-lysine <=> CoA + N6-Acetyl-N6-hydroxy-L-lysine in the system. Acetyl-CoA:N6-hydroxy-L-lysine 6-acetyltransferase (EC 2.3.1.102), encoded by PP_4245.
- NAD+ + Butanoyl-CoA <=> NADH + H+ + Crotonoyl-CoA in the system. butanoyl-CoA:NAD+ trans-2-oxidoreductase (EC 1.3.1.44), encoded by PP_4635.
- Glutaryl-CoA + Electron-transferring flavoprotein <=> CO2 + Crotonoyl-CoA + Reduced electron-transferring flavoprotein in the system. glutaryl-CoA:electron-transfer flavoprotein 2,3-oxidoreductase (decarboxylating) (EC 1.3.8.6), encoded by PP_0158.
- 2-Oxoadipate + Enzyme N6-(lipoyl)lysine <=> CO2 + [Dihydrolipoyllysine-residue succinyltransferase] S-glutaryldihydrolipoyllysine in the system. 2-Oxoadipate:lipoamde 2-oxidoreductase(decarboxylating and acceptor-succinylating) (EC 1.2.4.2), encoded by PP_4189.
- Glutaryl-CoA + Enzyme N6-(dihydrolipoyl)lysine <=> CoA + [Dihydrolipoyllysine-residue succinyltransferase] S-glutaryldihydrolipoyllysine in the system. Glutaryl-CoA:dihydrolipoamide S-succinyltransferase (EC 2.3.1.61), encoded by PP_0338 or PP_4188 or PP_4403.
- NADP+ + L-Pipecolate <=> NADPH + H+ + Delta1-Piperideine-2-carboxylate in the system. L-pipecolate:NADP+ 2-oxidoreductase (EC 1.5.1.1, 1.5.1.21), encoded by PP_3591.
- H2O + NAD+ + 5-Oxopentanoate <=> NADH + H+ + Glutarate in the system. glutarate-semialdehyde:NAD+ oxidoreductase (EC 1.2.1.20), encoded by PP_3646 or PP_1948 or PP_0213 or PP_0708 or PP_5372 or PP_4422 or PP_2694 or PP_3357 or PP_2488 or PP_5258.
- H2O + NAD+ + 4-Trimethylammoniobutanal => NADH + H+ + 4-Trimethylammoniobutanoate in the system. 4-Trimethylammoniobutanal:NAD+ 1-oxidoreductase; (EC 1.2.1.3, 1.2.1.47), encoded by PP_2487 or PP_3646 or PP_1948 or PP_5372 or PP_2694 or PP_5120 or PP_5258.
- Acetyl-CoA + (S)-5-Amino-3-oxohexanoic acid => Acetoacetate + L-3-Aminobutyryl-CoA in the system. (5S)-5-amino-3-oxohexanoate:acetyl-CoA ethylamine transferase (EC 2.3.1.247), encoded by PP_0303.
- Butanoyl-CoA + Acetoacetate => Butanoic acid + Acetoacetyl-CoA in the system. Butanoyl-CoA:acetoacetate CoA-transferase (EC 2.8.3.9), encoded by PP_3122 or PP_3123.

Genes: PP_3796, PP_4635, PP_3122, PP_3123, PP_4189, PP_3591, PP_3646, PP_1948, PP_0213, PP_0708, PP_5372, PP_4422, PP_2694, PP_3357, PP_2488, PP_5258, PP_0158, PP_0338, PP_4188, PP_4403, PP_4245, PP_2487, PP_5120, PP_0303